Cell wall biosynthesis in Escherichia coli G58 1
Subsystem of AGORA2 Escherichia coli G58 1, a genome-scale metabolic model of Escherichia coli G58 1, version 2.01. It holds 39 reactions and 37 genes.

1. R07384
   CMP + 2 H+ + Plasmenylethanolamine ⇌ 1-Alkenyl-2-acylglycerol + CDP-ethanolamine(1-)  (cytosol)
   Genes: WP_000964131.1 or BE95_RS20515

2. Ethanolamine ammonia-lyase, EC 4.3.1.7
   Ethanolamine → Acetaldehyde + Ammonium  (cytosol)
   Genes: (BE95_RS09380 or WP_000769961.1) or (WP_000372316.1 or BE95_RS09385) or (WP_000423742.1 or BE95_RS15400)

3. Ethanolamine phosphorylase, EC 4.99.1.-
   Ethanolamine + phosphate → (2-Aminoethyl)phosphonate + Hydrogen peroxide  (cytosol)
   Genes: BE95_RS05200

4. glucosamine-1-phosphate N-acetyltransferase, EC 2.3.1.157
   Acetyl-CoA + D-Glucosamine 1-phosphate → N-Acetyl-D-glucosamine 1-phosphate + CoA + H+  (cytosol)
   Genes: 754078.3.4102_5_4.peg

5. glutamine synthetase (uaaAgld), EC 6.3.1.2
   ATP + Ammonium + Undecaprenyl-diphospho-N-acetylmuramoyl-(N-acetylglucosamine)-L-alanyl-D-glutamyl-L-lysyl-D-alanyl-D-alanine → ADP + H+ + phosphate + Undecaprenyl-diphospho-N-acetylmuramoyl-(N-acetylglucosamine)-L-alanyl-D-glutaminyl-L-lysyl-D-alanyl-D-alanine  (cytosol)
   Genes: BE95_RS02710

6. 3-hydroxybutyryl-CoA dehydrogenase, EC 1.1.1.157
   3-hydroxyadipyl-CoA + NAD+ → 2 H+ + NADH + 3-Oxoadipyl-CoA  (cytosol)

7. Hexadecanoyl(palmitoyl)-glycerol-3-phosphate O-acyltransferase
   Glycerol 3-phosphate + fa6coa,Iso-C16:0 CoA Isohexadecanoyl-CoA ⇌ 1-hexadecanoyl-sn-glycerol 3-phosphate + CoA  (cytosol)
   Genes: (WP_001272796.1 or BE95_RS01810) or (BE95_RS15595 and BE95_RS06655)

8. phosphoglucosamine mutase, EC 5.4.2.10
   D-Glucosamine 1-phosphate ⇌ D-Glucosamine 6-phosphate  (cytosol)
   Genes: 754078.3.3482_3.peg

9. Stearoyl-glycerol-3-phosphate O-acyltransferase
   Glycerol 3-phosphate + Stearoyl-CoA (n-C18:0CoA) → 1-octadecanoyl-sn-glycerol 3-phosphate + CoA  (cytosol)
   Genes: (BE95_RS01810 or WP_001272796.1) or (BE95_RS15595 and BE95_RS06655)

10. Tetradecanoyl-CoA(myristoyl)-glycerol-3-phosphate O-acyltransferase
   Glycerol 3-phosphate + Tetradecanoyl-CoA (n-C14:0CoA) ⇌ 1-tetradecanoyl-sn-glycerol 3-phosphate + CoA  (cytosol)
   Genes: (BE95_RS01810 or WP_001272796.1) or (BE95_RS06655 and BE95_RS15595)

11. dTDP-4-amino-4,6-dideoxy-D-glucose transaminase, EC 2.6.1.59
   dTDP-4-dehydro-6-deoxy-alpha-D-glucose(2-) + L-glutamate → 2-Oxoglutarate + dTDP-4-amino-4,6-dideoxy-D-galactose  (cytosol)
   Genes: BE95_RS03065

12. dTDP-4-amino-4,6-dideoxy-D-glucose acetyltransferase, EC 2.3.1.210
   Acetyl-CoA + dTDP-4-amino-4,6-dideoxy-D-galactose → CoA + dTDP-4-acetamido-4,6-dideoxy-D-galactose + H+  (cytosol)
   Genes: BE95_RS03070

13. DTDP-4-Dehydrorhamnose 3, 5-Epimerase, EC 5.1.3.13
   dTDP-4-dehydro-6-deoxy-alpha-D-glucose(2-) → dTDP-4-dehydro-6-deoxy-L-mannose(2-)  (cytosol)

14. myristoyl-lipoteichoic acid synthesis (n=24), linked, N-acetylglucosamine substituted, EC 2.7.8.-
   Myristoyllipoteichoic acid (n=24), linked, unsubstituted + 24 UDP-N-acetyl-alpha-D-glucosamine(2-) ⇌ 24 H+ + Myristoyllipoteichoic acid (n=24), linked, N-acetyl-D-glucosamine + 24 UDP  (cytosol)
   Genes: BE95_RS03100

15. palmitoyl-lipoteichoic acid synthesis (n=24), linked, N-acetylglucosamine substituted, EC 2.7.8.-
   Palmitoyllipoteichoic acid (n=24), linked, unsubstituted + 24 UDP-N-acetyl-alpha-D-glucosamine(2-) ⇌ 24 H+ + Palmitoyllipoteichoic acid (n=24), linked, N-acetyl-D-glucosamine + 24 UDP  (cytosol)
   Genes: BE95_RS03100

16. stearoyl-lipoteichoic acid synthesis (n=24), linked, N-acetylglucosamine substituted, EC 2.7.8.-
   Stearoyllipoteichoic acid (n=24), linked, unsubstituted + 24 UDP-N-acetyl-alpha-D-glucosamine(2-) ⇌ 24 H+ + Stearoyllipoteichoic acid (n=24), linked, N-acetyl-D-glucosamine + 24 UDP  (cytosol)
   Genes: BE95_RS03100

17. anteisopentadecanoyl-lipoteichoic acid synthesis (n=24), linked, N-acetylglucosamine substituted, EC 2.7.8.-
   Anteisopentadecanoyllipoteichoic acid (n=24), linked, unsubstituted + 24 UDP-N-acetyl-alpha-D-glucosamine(2-) ⇌ Anteisopentadecanoyllipoteichoic acid (n=24), linked, N-acetyl-D-glucosamine + 24 H+ + 24 UDP  (cytosol)
   Genes: BE95_RS03100

18. anteisoheptadecanoyl-lipoteichoic acid synthesis (n=24), linked, N-acetylglucosamine substituted, EC 2.7.8.-
   Anteisoheptadecanoyllipoteichoic acid (n=24), linked, unsubstituted + 24 UDP-N-acetyl-alpha-D-glucosamine(2-) ⇌ Anteisoheptadecanoyllipoteichoic acid (n=24), linked, N-acetyl-D-glucosamine + 24 H+ + 24 UDP  (cytosol)
   Genes: BE95_RS03100

19. isotetradecanoyl-lipoteichoic acid synthesis (n=24), linked, N-acetylglucosamine substituted, EC 2.7.8.-
   Isotetradecanoyllipoteichoic acid (n=24), linked, unsubstituted + 24 UDP-N-acetyl-alpha-D-glucosamine(2-) ⇌ 24 H+ + Isotetradecanoyllipoteichoic acid (n=24), linked, N-acetyl-D-glucosamine + 24 UDP  (cytosol)
   Genes: BE95_RS03100

20. isopentadecanoyl-lipoteichoic acid synthesis (n=24), linked, N-acetylglucosamine substituted, EC 2.7.8.-
   Isopentadecanoyllipoteichoic acid (n=24), linked, unsubstituted + 24 UDP-N-acetyl-alpha-D-glucosamine(2-) ⇌ 24 H+ + Isopentadecanoyllipoteichoic acid (n=24), linked, N-acetyl-D-glucosamine + 24 UDP  (cytosol)
   Genes: BE95_RS03100

21. isohexadecanoyl-lipoteichoic acid synthesis (n=24), linked, N-acetylglucosamine substituted, EC 2.7.8.-
   Isohexadecanoyllipoteichoic acid (n=24), linked, unsubstituted + 24 UDP-N-acetyl-alpha-D-glucosamine(2-) ⇌ 24 H+ + Isohexadecanoyllipoteichoic acid (n=24), linked, N-acetyl-D-glucosamine + 24 UDP  (cytosol)
   Genes: BE95_RS03100

22. isoheptadecanoyl-lipoteichoic acid synthesis (n=24), linked, N-acetylglucosamine substituted, EC 2.7.8.-
   Isoheptadecanoyllipoteichoic acid (n=24), linked, unsubstituted + 24 UDP-N-acetyl-alpha-D-glucosamine(2-) ⇌ 24 H+ + Isoheptadecanoyllipoteichoic acid (n=24), linked, N-acetyl-D-glucosamine + 24 UDP  (cytosol)
   Genes: BE95_RS03100

23. UDP-N-acetylenolpyruvoylglucosamine reductase, EC 1.1.1.158
   H+ + NADPH + UDP-N-acetyl-3-O-(1-carboxyvinyl)-D-glucosamine → NADP+ + UDP-N-acetylmuramate  (cytosol)
   Genes: BE95_RS02155 or WP_001016699.1

24. UDP-N-acetylmuramoyl-L-alanine synthetase, EC 6.3.2.8
   L-alanine + ATP + UDP-N-acetylmuramate → ADP + H+ + phosphate + UDP-N-acetylmuramoyl-L-alanine  (cytosol)
   Genes: BE95_RS20495 or (WP_000919231.1 or WP_000044829.1)

25. UDP-N-acetylmuramoyl-L-alanyl-D-glutamate synthetase, EC 6.3.2.9
   ATP + D-Glutamate + UDP-N-acetylmuramoyl-L-alanine → ADP + H+ + phosphate + UDP-N-acetylmuramoyl-L-alanyl-D-glutamate  (cytosol)
   Genes: BE95_RS20510

26. UDP-N-acetylmuramoyl-L-alanyl-D-glutamate:L-lysine ligase
   ATP + L-lysine + UDP-N-acetylmuramoyl-L-alanyl-D-glutamate ⇌ ADP + H+ + phosphate + UDP-N-acetylmuramoyl-L-alanyl-alpha-D-glutamyl-L-lysine  (cytosol)
   Genes: BE95_RS07220 or WP_000192748.1

27. UDP-N-acetylmuramoyl-L-alanyl-D-glutamyl-meso-2,6-diaminopimelate synthetase, EC 6.3.2.13
   meso-2,6-Diaminoheptanedioate + ATP + UDP-N-acetylmuramoyl-L-alanyl-D-glutamate → ADP + H+ + phosphate + UDP-N-acetylmuramoyl-L-alanyl-D-gamma-glutamyl-meso-2,6-diaminopimelate  (cytosol)
   Genes: BE95_RS20525

28. UDP-N-acetylmuramoyl-L-alanyl-D-glutamyl-meso-2,6-diaminopimeloyl-D-alanyl-D-alanine synthetase, EC 6.3.2.15
   D-Alanyl-D-alanine + ATP + UDP-N-acetylmuramoyl-L-alanyl-D-gamma-glutamyl-meso-2,6-diaminopimelate → ADP + H+ + phosphate + UDP-N-acetylmuramoyl-L-alanyl-D-glutamyl-meso-2,6-diaminopimeloyl-D-alanyl-D-alanine  (cytosol)

29. phospho-N-acetylmuramoyl-pentapeptide-transferase (meso-2,6-diaminopimelate), EC 2.7.8.13
   Undecaprenyl phosphate + UDP-N-acetylmuramoyl-L-alanyl-D-glutamyl-meso-2,6-diaminopimeloyl-D-alanyl-D-alanine → Undecaprenyl-diphospho-N-acetylmuramoyl-L-alanyl-D-glutamyl-meso-2,6-diaminopimeloyl-D-alanyl-D-alanine + UMP  (cytosol)
   Genes: WP_000964131.1 or BE95_RS20515

30. UDP-N-acetylglucosamine-N-acetylmuramyl-(pentapeptide)pyrophosphoryl-undecaprenol N-acetylglucosamine transferase, EC 2.4.1.227
   UDP-N-acetyl-alpha-D-glucosamine(2-) + Undecaprenyl-diphospho-N-acetylmuramoyl-L-alanyl-D-glutamyl-meso-2,6-diaminopimeloyl-D-alanyl-D-alanine → H+ + Undecaprenyl-diphospho-N-acetylmuramoyl-(N-acetylglucosamine)-L-ala-D-glu-meso-2,6-diaminopimeloyl-D-ala-D-ala + UDP  (cytosol)
   Genes: WP_000016560.1 or BE95_RS20500

31. glutamine synthetase (uaagmda), EC 6.3.1.2
   ATP + Ammonium + Undecaprenyl-diphospho-N-acetylmuramoyl-(N-acetylglucosamine)-L-ala-D-glu-meso-2,6-diaminopimeloyl-D-ala-D-ala → ADP + H+ + phosphate + Undecaprenyl-diphospho-N-acetylmuramoyl-(N-acetylglucosamine)-L-alanyl-D-glutaminyl-meso-2,6-diaminopimeloyl-D-alanyl-D-alanine  (cytosol)
   Genes: BE95_RS02710

32. Peptidoglycan subunit synthesis
   Peptidoglycan polymer (n-1 subunits) + H+ + Undecaprenyl-diphospho-N-acetylmuramoyl-(N-acetylglucosamine)-L-ala-D-glu-meso-2,6-diaminopimeloyl-D-ala-D-ala → Peptidoglycan polymer (n subunits) + CO2 + Undecaprenyl diphosphate  (cytosol)
   Genes: BE95_RS20230 or BE95_RS05065

33. undecaprenyl-diphosphatase, EC 3.6.1.27
   H2O + Undecaprenyl diphosphate → H+ + phosphate + Undecaprenyl phosphate  (cytosol)
   Genes: BE95_RS06665 or WP_001295291.1 or WP_001281927.1

34. UDP-N-acetylglucosamine:undecaprenylphosphate N-acetylglucosamine -1-phosphate transferase, EC 2.7.8.33
   UDP-N-acetyl-alpha-D-glucosamine(2-) + Undecaprenyl phosphate → UMP + Undecaprenyl diphospho N-acetyl-glucosamine  (cytosol)
   Genes: BE95_RS03100

35. phospho-N-acetylmuramoyl-pentapeptide-transferase (gamma-glutamate), EC 2.7.8.13
   UDP-N-acetylmuramoyl-L-alanyl-gamma-D-glutamyl-L-lysyl-D-alanyl-D-alanine + Undecaprenyl phosphate → Undecaprenyl-diphospho-N-acetylmuramoyl-L-alanyl-gamma-D-glutamyl-L-lysyl-D-alanyl-D-alanine + UMP  (cytosol)
   Genes: WP_000964131.1 or BE95_RS20515

36. UDP-N-acetylglucosamine-N-acetylmuramyl-(pentapeptide)pyrophosphoryl-undecaprenol N-acetylglucosamine transferase, EC 2.4.1.227
   Undecaprenyl-diphospho-N-acetylmuramoyl-L-alanyl-gamma-D-glutamyl-L-lysyl-D-alanyl-D-alanine + UDP-N-acetyl-alpha-D-glucosamine(2-) → H+ + Undecaprenyl-diphospho-N-acetylmuramoyl-(N-acetylglucosamine)-L-alanyl-gamma-D-glutamyl-L-lysyl-D-alanyl-D-alanine + UDP  (cytosol)
   Genes: WP_000016560.1 or BE95_RS20500

37. glutamine synthetase (uaaGgla), EC 6.3.1.2
   ATP + Ammonium + Undecaprenyl-diphospho-N-acetylmuramoyl-(N-acetylglucosamine)-L-alanyl-gamma-D-glutamyl-L-lysyl-D-alanyl-D-alanine → ADP + H+ + phosphate + Undecaprenyl-diphospho-N-acetylmuramoyl-(N-acetylglucosamine)-L-alanyl-D-isoglutaminyl-L-lysyl-D-alanyl-D-alanine  (cytosol)
   Genes: BE95_RS02710

38. Undecaprenyl diphosphate synthase, EC 2.5.1.31
   Farnesyl diphosphate + 8 Isopentenyl diphosphate → 8 Diphosphate + Undecaprenyl diphosphate  (cytosol)
   Genes: BE95_RS20100

39. URFGTT, EC 2.1.1.-
   2-Octaprenyl-6-methoxy-1,4-benzoquinone + S-Adenosyl-L-methionine → 2-Octaprenyl-3-methyl-6-methoxy-1,4-benzoquinone + S-Adenosyl-L-homocysteine + H+  (cytosol)
   Genes: 754078.3.4194_13.peg